iCS1224 (zoey-rw/soil_microbe_GEMs): Lysine biosynthesis
Organism: an organism or community that the file does not name
8 reactions and 8 genes.
The model file names no subsystems; reactions are grouped by the subsystem or pathway that their identifiers have in BiGG, VMH, KEGG or MetaCyc, so a group may be only a fragment of its pathway.

reaction | equation | compartment | EC | gene rule | PMID
rxn02929: dihydrodipicolinate reductase | NADPH + H+ + Dihydrodipicolinate -> NADP + tetrahydrodipicolinate | cytosol_0 | 1.3.1.26 | RL_RS00950 | -
rxn03031: 2-3-4-5-tetrahydropyridine-2-carboxylate N-succinyltransferase | H2O + Succinyl-CoA + tetrahydrodipicolinate -> CoA + N-Succinyl-L-2-amino-6-oxopimelate | cytosol_0 | 2.3.1.117 | RL_RS02275 | -
rxn03087: N-Succinyl-L-2,6-diaminoheptanedioate:2-ocoglytarate | L-Glutamate + N-Succinyl-L-2-amino-6-oxopimelate <-> 2-Oxoglutarate + N-Succinyl-L-2,6-diaminopimelate | cytosol_0 | 2.6.1.17 | RL_RS02885 | -
rxn01973: succinyl-diaminopimelate desuccinylase | H2O + N-Succinyl-L-2,6-diaminopimelate -> Succinate + LL-2,6-Diaminopimelate | cytosol_0 | 3.5.1.18 | RL_RS02270 | -
rxn01974: diaminopimelate epimerase | LL-2,6-Diaminopimelate <-> meso-2,6-Diaminopimelate | cytosol_0 | 5.1.1.7 | RL_RS23415 | -
rxn00313: diaminopimelate decarboxylase (DAP decarboxylate) | H+ + meso-2,6-Diaminopimelate -> CO2 + L-Lysine | cytosol_0 | 4.1.1.20 | RL_RS22305 | -
rxn02011: UDP-N-acetylmuramoylalanyl-D-glutamate--2_6-diaminopimelate ligase | ATP + meso-2,6-Diaminopimelate + UDP-N-acetylmuramoyl-L-alanyl-D-glutamate -> ADP + Phosphate + H+ + UDP-N-acetylmuramoyl-L-alanyl-D-gamma-glutamyl-meso-2-6-diaminopimelate | cytosol_0 | 6.3.2.13 | RL_RS17055 | -
rxn03164: UDP-N-acetylmuramoylalanyl-D-glutamyl-2_6-diaminopimelate--D-alanyl-D-alanine ligase | ATP + Ala-Ala + UDP-N-acetylmuramoyl-L-alanyl-D-gamma-glutamyl-meso-2-6-diaminopimelate -> ADP + Phosphate + H+ + UDP-N-acetylmuramoyl-L-alanyl-D-glutamyl-6-carboxy-L-lysyl-D-alanyl- D-alanine | cytosol_0 | 6.3.2.10 | RL_RS17050 | -

Genes: RL_RS22305, RL_RS02270, RL_RS23415, RL_RS00950, RL_RS02275, RL_RS02885, RL_RS17055, RL_RS17050